Glycerophospholipid metabolism in Escherichia coli PA31 (part 2 of 2)
Subsystem of AGORA2 Escherichia coli PA31, a genome-scale metabolic model of Escherichia coli PA31, version 2.01. It holds 190 reactions and 31 genes.

- CDP-1,2-dianteisoheptadecanoylglycerol (14-methyl-hexadecanoyl, anteiso-C17) + Glycerol 3-phosphate → CMP + H+ + Phosphatidylglycerophosphate (14-methyl-hexadecanoyl, anteiso-C17) in the cytosol. anteisoheptadecanoyl-CDPdiacylglycerolsn-glycerol-3-phosphate 3-phosphatidyltransferase (EC 2.7.8.5), encoded by ECPA31_RS15880 or ECPA31_RS13235.
- H2O + Phosphatidylglycerophosphate (14-methyl-hexadecanoyl, anteiso-C17) → Phosphatidylglycerol (14-methyl-hexadecanoyl, anteiso-C17) + phosphate in the cytosol. anteisoheptadecanoyl-Phosphatidylglycerophosphate phosphohydrolase (EC 3.1.3.27), encoded by ECPA31_RS22400 or ECPA31_RS16385.
- CDP-1,2-dianteisoheptadecanoylglycerol (14-methyl-hexadecanoyl, anteiso-C17) + L-serine → CMP + H+ + Phosphatidylserine (14-methyl-hexadecanoyl, anteiso-C17) in the cytosol. anteisoheptadecanoyl-CDPdiacylglycerol-serine O-phosphatidyltransferase (EC 2.7.8.8), encoded by ECPA31_RS09020.
- H+ + Phosphatidylserine (14-methyl-hexadecanoyl, anteiso-C17) → CO2 + Phosphatidylethanolamine (14-methyl-hexadecanoyl, anteiso-C17) in the cytosol. anteisoheptadecanoyl-phosphatidylserine decarboxylase (EC 4.1.1.65), encoded by ECPA31_RS01210.
- Glycerol 3-phosphate + H+ + fa1coa,Iso-C14:0 CoA Isotetradecanoyl-CoA → 1-isotetradecanoyl-sn-glycerol 3-phosphate (12-methyl-tridecanoyl, iso-C14) + CoA in the cytosol. isotetradecanoyl-glycerol-3-phosphate O-acyltransferase (EC 2.3.1.15), encoded by ECPA31_RS01810 or (ECPA31_RS17980 and ECPA31_RS06820).
- 1-isotetradecanoyl-sn-glycerol 3-phosphate (12-methyl-tridecanoyl, iso-C14) + fa1coa,Iso-C14:0 CoA Isotetradecanoyl-CoA → CoA + H+ + 1,2-diisotetradecanoyl-sn-glycerol 3-phosphate (12-methyl-tridecanoyl, iso-C14) in the cytosol. isotetradecanoyl-1-acylglycerol-3-phosphate O-acyltransferase (EC 2.3.1.51), encoded by ECPA31_RS07010.
- CTP + H+ + 1,2-diisotetradecanoyl-sn-glycerol 3-phosphate (12-methyl-tridecanoyl, iso-C14) → CDP-1,2-diisotetradecanoylglycerol (12-methyl-tridecanoyl, iso-C14) + Diphosphate in the cytosol. isotetradecanoyl-phosphatidate cytidylyltransferase (EC 2.7.7.41), encoded by ECPA31_RS15875 or ECPA31_RS0125130.
- CDP-1,2-diisotetradecanoylglycerol (12-methyl-tridecanoyl, iso-C14) + Glycerol 3-phosphate → CMP + H+ + Phosphatidylglycerophosphate (12-methyltridecanoyl, iso-C14) in the cytosol. isotetradecanoyl-CDPdiacylglycerolsn-glycerol-3-phosphate 3-phosphatidyltransferase (EC 2.7.8.5), encoded by ECPA31_RS13235 or ECPA31_RS15880.
- H2O + Phosphatidylglycerophosphate (12-methyltridecanoyl, iso-C14) → Phosphatidylglycerol (12-methyltridecanoyl, iso-C14) + phosphate in the cytosol. isotetradecanoyl-Phosphatidylglycerophosphate phosphohydrolase (EC 3.1.3.27), encoded by ECPA31_RS22400 or ECPA31_RS16385.
- CDP-1,2-diisotetradecanoylglycerol (12-methyl-tridecanoyl, iso-C14) + L-serine → CMP + H+ + Phosphatidylserine (12-methyl-tridecanoyl, iso-C14) in the cytosol. isotetradecanoyl-CDPdiacylglycerol-serine O-phosphatidyltransferase (EC 2.7.8.8), encoded by ECPA31_RS09020.
- H+ + Phosphatidylserine (12-methyl-tridecanoyl, iso-C14) → CO2 + Phosphatidylethanolamine (12-methyl-tridecanoyl, iso-C14) in the cytosol. isotetradecanoyl-phosphatidylserine decarboxylase (EC 4.1.1.65), encoded by ECPA31_RS01210.
- Glycerol 3-phosphate + H+ + fa3coa,Iso-C15:0 CoA Isopentadecanoyl-CoA → 1-isopentadecanoyl-sn-glycerol 3-phosphate (13-methyl-tetradecanoyl, iso-C15) + CoA in the cytosol. isopentadecanoyl-glycerol-3-phosphate O-acyltransferase (EC 2.3.1.15), encoded by ECPA31_RS01810 or (ECPA31_RS06820 and ECPA31_RS17980).
- 1-isopentadecanoyl-sn-glycerol 3-phosphate (13-methyl-tetradecanoyl, iso-C15) + fa3coa,Iso-C15:0 CoA Isopentadecanoyl-CoA → CoA + H+ + 1,2-diisopentadecanoyl-sn-glycerol 3-phosphate (13-methyl-tetradecanoyl, iso-C15) in the cytosol. isopentadecanoyl-1-acylglycerol-3-phosphate O-acyltransferase (EC 2.3.1.51), encoded by ECPA31_RS07010.
- CTP + H+ + 1,2-diisopentadecanoyl-sn-glycerol 3-phosphate (13-methyl-tetradecanoyl, iso-C15) → CDP-1,2-diisopentadecanoylglycerol (13-methyl-tetradecanoyl, iso-C15) + Diphosphate in the cytosol. isopentadecanoyl-phosphatidate cytidylyltransferase (EC 2.7.7.41), encoded by ECPA31_RS15875 or ECPA31_RS0125130.
- CDP-1,2-diisopentadecanoylglycerol (13-methyl-tetradecanoyl, iso-C15) + Glycerol 3-phosphate → CMP + H+ + Phosphatidylglycerophosphate (13-methyltetradecanoyl, iso-C15) in the cytosol. isopentadecanoyl-CDPdiacylglycerolsn-glycerol-3-phosphate 3-phosphatidyltransferase (EC 2.7.8.5), encoded by ECPA31_RS13235 or ECPA31_RS15880.
- H2O + Phosphatidylglycerophosphate (13-methyltetradecanoyl, iso-C15) → Phosphatidylglycerol (13-methyltetradecanoyl, iso-C15) + phosphate in the cytosol. isopentadecanoyl-Phosphatidylglycerophosphate phosphohydrolase (EC 3.1.3.27), encoded by ECPA31_RS22400 or ECPA31_RS16385.
- CDP-1,2-diisopentadecanoylglycerol (13-methyl-tetradecanoyl, iso-C15) + L-serine → CMP + H+ + Phosphatidylserine (13-methyl-tetradecanoyl, iso-C15) in the cytosol. isopentadecanoyl-CDPdiacylglycerol-serine O-phosphatidyltransferase (EC 2.7.8.8), encoded by ECPA31_RS09020.
- H+ + Phosphatidylserine (13-methyl-tetradecanoyl, iso-C15) → CO2 + Phosphatidylethanolamine (13-methyl-tetradecanoyl, iso-C15) in the cytosol. isopentadecanoyl-phosphatidylserine decarboxylase (EC 4.1.1.65), encoded by ECPA31_RS01210.
- Glycerol 3-phosphate + H+ + fa6coa,Iso-C16:0 CoA Isohexadecanoyl-CoA → 1-isohexadecanoyl-sn-glycerol 3-phosphate (14-methyl-pentadecanoyl, iso-C16) + CoA in the cytosol. isohexadecanoyl-glycerol-3-phosphate O-acyltransferase (EC 2.3.1.15), encoded by ECPA31_RS01810 or (ECPA31_RS06820 and ECPA31_RS17980).
- 1-isohexadecanoyl-sn-glycerol 3-phosphate (14-methyl-pentadecanoyl, iso-C16) + fa6coa,Iso-C16:0 CoA Isohexadecanoyl-CoA → CoA + H+ + 1,2-diisohexadecanoyl-sn-glycerol 3-phosphate (14-methyl-pentadecanoyl, iso-C16) in the cytosol. isohexadecanoyl-1-acylglycerol-3-phosphate O-acyltransferase (EC 2.3.1.51), encoded by ECPA31_RS07010.
- CTP + H+ + 1,2-diisohexadecanoyl-sn-glycerol 3-phosphate (14-methyl-pentadecanoyl, iso-C16) → CDP-1,2-diisohexadecanoylglycerol (14-methyl-pentadecanoyl, iso-C16) + Diphosphate in the cytosol. isohexadecanoyl-phosphatidate cytidylyltransferase (EC 2.7.7.41), encoded by ECPA31_RS0125130 or ECPA31_RS15875.
- CDP-1,2-diisohexadecanoylglycerol (14-methyl-pentadecanoyl, iso-C16) + Glycerol 3-phosphate → CMP + H+ + Phosphatidylglycerophosphate (14-methylpentadecanoyl, iso-C16) in the cytosol. isohexadecanoyl-CDPdiacylglycerolsn-glycerol-3-phosphate 3-phosphatidyltransferase (EC 2.7.8.5), encoded by ECPA31_RS15880 or ECPA31_RS13235.
- H2O + Phosphatidylglycerophosphate (14-methylpentadecanoyl, iso-C16) → Phosphatidylglycerol (14-methylpentadecanoyl, iso-C16) + phosphate in the cytosol. isohexadecanoyl-Phosphatidylglycerophosphate phosphohydrolase (EC 3.1.3.27), encoded by ECPA31_RS22400 or ECPA31_RS16385.
- CDP-1,2-diisohexadecanoylglycerol (14-methyl-pentadecanoyl, iso-C16) + L-serine → CMP + H+ + Phosphatidylserine (14-methyl-pentadecanoyl, iso-C16) in the cytosol. isohexadecanoyl-CDPdiacylglycerol-serine O-phosphatidyltransferase (EC 2.7.8.8), encoded by ECPA31_RS09020.
- H+ + Phosphatidylserine (14-methyl-pentadecanoyl, iso-C16) → CO2 + Phosphatidylethanolamine (14-methyl-pentadecanoyl, iso-C16) in the cytosol. isohexadecanoyl-phosphatidylserine decarboxylase (EC 4.1.1.65), encoded by ECPA31_RS01210.
- Glycerol 3-phosphate + fa11coa, Iso-C17:0 CoA Isoheptadecanoyl-CoA → 1-isoheptadecanoyl-sn-glycerol 3-phosphate (15-methyl-hexadecanoyl, iso-C17) + CoA in the cytosol. isoheptadecanoyl-glycerol-3-phosphate O-acyltransferase (EC 2.3.1.15), encoded by ECPA31_RS01810 or (ECPA31_RS06820 and ECPA31_RS17980).
- 1-isoheptadecanoyl-sn-glycerol 3-phosphate (15-methyl-hexadecanoyl, iso-C17) + fa11coa, Iso-C17:0 CoA Isoheptadecanoyl-CoA → CoA + 1,2-diisoheptadecanoyl-sn-glycerol 3-phosphate (15-methyl-hexadecanoyl, iso-C17) in the cytosol. isoheptadecanoyl-1-acylglycerol-3-phosphate O-acyltransferase (EC 2.3.1.51), encoded by ECPA31_RS07010.
- CTP + H+ + 1,2-diisoheptadecanoyl-sn-glycerol 3-phosphate (15-methyl-hexadecanoyl, iso-C17) → CDP-1,2-diisoheptadecanoylglycerol (15-methyl-hexadecanoyl, iso-C17) + Diphosphate in the cytosol. isoheptadecanoyl-phosphatidate cytidylyltransferase (EC 2.7.7.41), encoded by ECPA31_RS0125130 or ECPA31_RS15875.
- CDP-1,2-diisoheptadecanoylglycerol (15-methyl-hexadecanoyl, iso-C17) + Glycerol 3-phosphate → CMP + H+ + Phosphatidylglycerophosphate (15-methyl-hexadecanoyl, iso-C17) in the cytosol. isoheptadecanoyl-CDPdiacylglycerolsn-glycerol-3-phosphate 3-phosphatidyltransferase (EC 2.7.8.5), encoded by ECPA31_RS15880 or ECPA31_RS13235.
- H2O + Phosphatidylglycerophosphate (15-methyl-hexadecanoyl, iso-C17) → Phosphatidylglycerol (15-methyl-hexadecanoyl, iso-C17) + phosphate in the cytosol. isoheptadecanoyl-Phosphatidylglycerophosphate phosphohydrolase (EC 3.1.3.27), encoded by ECPA31_RS22400 or ECPA31_RS16385.
- CDP-1,2-diisoheptadecanoylglycerol (15-methyl-hexadecanoyl, iso-C17) + L-serine → CMP + H+ + Phosphatidylserine (15-methyl-hexadecanoyl, iso-C17) in the cytosol. isoheptadecanoyl-CDPdiacylglycerol-serine O-phosphatidyltransferase (EC 2.7.8.8), encoded by ECPA31_RS09020.
- H+ + Phosphatidylserine (15-methyl-hexadecanoyl, iso-C17) → CO2 + Phosphatidylethanolamine (15-methyl-hexadecanoyl, iso-C17) in the cytosol. isoheptadecanoyl-phosphatidylserine decarboxylase (EC 4.1.1.65), encoded by ECPA31_RS01210.
- Glycerol 3-phosphate + NAD+ ⇌ Dihydroxyacetone phosphate + H+ + NADH in the cytosol. Glycerol-3-Phosphate Dehydrogenase (NAD) (EC 1.1.1.94), encoded by ECPA31_RS04130.
- Dihydroxyacetone phosphate + H2O → glycerone + phosphate in the cytosol. Alkaline Phosphatase (EC 3.1.3.1), encoded by ECPA31_RS22580.
- Glycerol 3-phosphate + NADP+ → Dihydroxyacetone phosphate + H+ + NADPH in the cytosol. glycerol-3-phosphate dehydrogenase (NADP) (EC 1.1.1.94), encoded by ECPA31_RS04130.
- Glycerol 3-phosphate + Ubiquinone-8 → Dihydroxyacetone phosphate + Ubiquinol-8 in the cytosol. glycerol-3-phosphate dehydrogenase (ubiquinone-8) (EC 1.1.99.5), encoded by ECPA31_RS05205 or (ECPA31_RS10870 and ECPA31_RS10865).
- Glycerol 3-phosphate + Menaquinone 8 → Dihydroxyacetone phosphate + Menaquinol 8 in the cytosol. glycerol-3-phosphate dehydrogenase (menaquinone-8) (EC 1.1.99.5), encoded by ECPA31_RS05205 or (ECPA31_RS10865 and ECPA31_RS10870).
- 2-Demethylmenaquinone 8 + Glycerol 3-phosphate → 2-Demethylmenaquinol 8 + Dihydroxyacetone phosphate in the cytosol. glycerol-3-phosphate dehydrogenase (demethylmenaquinone-8) (EC 1.1.99.5), encoded by ECPA31_RS05205 or (ECPA31_RS10870 and ECPA31_RS10865).
- FAD + Glycerol 3-phosphate → Dihydroxyacetone phosphate + FADH2 in the cytosol. glycerol 3 phosphate dehydrogenase FAD irreversible, encoded by ECPA31_RS10865 or ECPA31_RS05205 or ECPA31_RS10870.
- CDP-1,2-ditetradecanoylglycerol + L-serine → CMP + H+ + phosphatidylserine (ditetradecanoyl, n-C14:0) in the cytosol. Phosphatidylserine syntase (n-C14:0) (EC 2.7.8.8), encoded by ECPA31_RS09020.
- H+ + phosphatidylserine (ditetradecanoyl, n-C14:0) → CO2 + phosphatidylethanolamine (ditetradecanoyl, n-C14:0) in the cytosol. Phosphatidylserine decarboxylase (n-C14:0) (EC 4.1.1.65), encoded by ECPA31_RS01210.
- ATP + CoA + Pimelate → AMP + Pimeloyl-CoA + Diphosphate in the cytosol. 6-carboxyhexanoate-CoA ligase (EC 6.2.1.14), no gene assigned.
- 1,2-Diacyl-sn-glycerol (didodecanoyl, n-C12:0) + ATP → ADP + H+ + 1,2-didodecanoyl-sn-glycerol 3-phosphate in the cytosol. diacylglycerol kinase (n-C12:0) (EC 2.7.1.107), encoded by ECPA31_RS18640 or ECPA31_RS01805.
- 1,2-Diacyl-sn-glycerol (ditetradecanoyl, n-C14:0) + ATP → ADP + H+ + 1,2-ditetradecanoyl-sn-glycerol 3-phosphate in the cytosol. diacylglycerol kinase (n-C14:0) (EC 2.7.1.107), encoded by ECPA31_RS01805 or ECPA31_RS18640.
- 1,2-Diacyl-sn-glycerol (ditetradec-7-enoyl, n-C14:1) + ATP → ADP + H+ + 1,2-ditetradec-7-enoyl-sn-glycerol 3-phosphate in the cytosol. diacylglycerol kinase (n-C14:1) (EC 2.7.1.107), encoded by ECPA31_RS18640 or ECPA31_RS01805.
- 1,2-Diacyl-sn-glycerol (dihexadecanoyl, n-C16:0) + ATP → ADP + H+ + 1,2-dihexadecanoyl-sn-glycerol 3-phosphate in the cytosol. diacylglycerol kinase (n-C16:0) (EC 2.7.1.107), encoded by ECPA31_RS18640 or ECPA31_RS01805.
- 1,2-Diacyl-sn-glycerol (dihexadec-9-enoyl, n-C16:1) + ATP → ADP + H+ + 1,2-dihexadec-9-enoyl-sn-glycerol 3-phosphate in the cytosol. diacylglycerol kinase (n-C16:1) (EC 2.7.1.107), encoded by ECPA31_RS18640 or ECPA31_RS01805.
- 1,2-Diacyl-sn-glycerol (dioctadecanoyl, n-C18:0) + ATP → ADP + H+ + 1,2-dioctadecanoyl-sn-glycerol 3-phosphate in the cytosol. diacylglycerol kinase (n-C18:0) (EC 2.7.1.107), encoded by ECPA31_RS18640 or ECPA31_RS01805.
- 1,2-Diacyl-sn-glycerol (dioctadec-11-enoyl, n-C18:1) + ATP → ADP + H+ + 1,2-dioctadec-11-enoyl-sn-glycerol 3-phosphate in the cytosol. diacylglycerol kinase (n-C18:1) (EC 2.7.1.107), encoded by ECPA31_RS18640 or ECPA31_RS01805.
- sn-Glycero-3-phosphocholine + H2O → Choline + Glycerol 3-phosphate + H+ in the cytosol. Glycerophosphodiester Phosphodiesterase (Glycerophosphocholine) (EC 3.1.4.2, 3.1.4.46), encoded by ECPA31_RS05085 or ECPA31_RS10880.
- 1,2-Dianteisoheptadecanoyl-sn-glycerol + ATP → ADP + H+ + 1,2-dianteisoheptadecanoyl-sn-glycerol 3-phosphate (14-methyl-hexadecanoyl, anteiso-C17) in the cytosol. anteisoheptadecanoyl-Diacylglycerol kinase (EC 2.7.1.107), encoded by ECPA31_RS18640 or ECPA31_RS01805.
- 1,2-Dianteisopentadecanoyl-sn-glycerol + ATP → ADP + H+ + 1,2-dianteisopentadecanoyl-sn-glycerol 3-phosphate (12-methyl-tetradecanoyl, anteiso-C15) in the cytosol. anteisopentadecanoyl-Diacylglycerol kinase (EC 2.7.1.107), encoded by ECPA31_RS18640 or ECPA31_RS01805.
- 1,2-Diisoheptadecanoyl-sn-glycerol + ATP → ADP + H+ + 1,2-diisoheptadecanoyl-sn-glycerol 3-phosphate (15-methyl-hexadecanoyl, iso-C17) in the cytosol. isoheptadecanoyl-Diacylglycerol kinase (EC 2.7.1.107), encoded by ECPA31_RS01805 or ECPA31_RS18640.
- 1,2-Diisohexadecanoyl-sn-glycerol + ATP → ADP + H+ + 1,2-diisohexadecanoyl-sn-glycerol 3-phosphate (14-methyl-pentadecanoyl, iso-C16) in the cytosol. isohexadecanoyl-Diacylglycerol kinase (EC 2.7.1.107), encoded by ECPA31_RS01805 or ECPA31_RS18640.
- 1,2-Diisopentadecanoyl-sn-glycerol + ATP → ADP + H+ + 1,2-diisopentadecanoyl-sn-glycerol 3-phosphate (13-methyl-tetradecanoyl, iso-C15) in the cytosol. isopentadecanoyl-Diacylglycerol kinase (EC 2.7.1.107), encoded by ECPA31_RS01805 or ECPA31_RS18640.
- 1,2-Diisotetradecanoyl-sn-glycerol + ATP → ADP + H+ + 1,2-diisotetradecanoyl-sn-glycerol 3-phosphate (12-methyl-tridecanoyl, iso-C14) in the cytosol. isotetradecanoyl-Diacylglycerol kinase (EC 2.7.1.107), encoded by ECPA31_RS01805 or ECPA31_RS18640.
- 1-Acyl-sn-glycero-3-phosphoethanolamine (n-C12:0) + H2O → laurate + sn-Glycero-3-phosphoethanolamine + H+ in the cytosol. Lysophospholipase L1 (2-acylglycerophosphoethanolamine, n-C12:0) (EC 3.1.1.5), encoded by ECPA31_RS02885.
- sn-Glycero-3-phosphoethanolamine + H2O → Ethanolamine + Glycerol 3-phosphate + H+ in the cytosol. Glycerophosphodiester phosphodiesterase (Glycerophosphoethanolamine) (EC 3.1.4.46), encoded by ECPA31_RS05085 or ECPA31_RS10880.
- 1-Acyl-sn-glycero-3-phosphoethanolamine (n-C14:0) + H2O → sn-Glycero-3-phosphoethanolamine + H+ + tetradecanoate (n-C14:0) in the cytosol. Lysophospholipase L1 (2-acylglycerophosphoethanolamine, n-C14:0) (EC 3.1.1.5), encoded by ECPA31_RS02885.
- 1-Acyl-sn-glycero-3-phosphoethanolamine (n-C14:1) + H2O → sn-Glycero-3-phosphoethanolamine + H+ + tetradecenoate (n-C14:1) in the cytosol. Lysophospholipase L1 (2-acylglycerophosphoethanolamine, n-C14:1) (EC 3.1.1.5), encoded by ECPA31_RS02885.
- 1-Acyl-sn-glycero-3-phosphoethanolamine (n-C16:0) + H2O → sn-Glycero-3-phosphoethanolamine + H+ + Hexadecanoate (n-C16:0) in the cytosol. Lysophospholipase L1 (2-acylglycerophosphoethanolamine, n-C16:0) (EC 3.1.1.5), encoded by ECPA31_RS02885.
- 1-Acyl-sn-glycero-3-phosphoethanolamine (n-C16:1) + H2O → sn-Glycero-3-phosphoethanolamine + H+ + Hexadecenoate (n-C16:1) in the cytosol. Lysophospholipase L1 (2-acylglycerophosphoethanolamine, n-C16:1) (EC 3.1.1.5), encoded by ECPA31_RS02885.
- 1-Acyl-sn-glycero-3-phosphoethanolamine (n-C18:0) + H2O → sn-Glycero-3-phosphoethanolamine + H+ + octadecanoate (n-C18:0) in the cytosol. Lysophospholipase L1 (2-acylglycerophosphoethanolamine, n-C18:0) (EC 3.1.1.5), encoded by ECPA31_RS02885.
- 1-Acyl-sn-glycero-3-phosphoethanolamine (n-C18:1) + H2O → sn-Glycero-3-phosphoethanolamine + H+ + octadecenoate (n-C18:1) in the cytosol. Lysophospholipase L1 (2-acylglycerophosphoethanolamine, n-C18:1) (EC 3.1.1.5), encoded by ECPA31_RS02885.
- 1-Acyl-sn-glycero-3-phosphoglycerol (n-C12:0) + H2O → laurate + Glycerophosphoglycerol + H+ in the cytosol. Lysophospholipase L1 (2-acylglycerophosphoglycerol, n-C12:0) (EC 3.1.1.5), encoded by ECPA31_RS02885.
- Glycerophosphoglycerol + H2O → Glycerol 3-phosphate + Glycerol + H+ in the cytosol. Glycerophosphodiester phosphodiesterase (Glycerophosphoglycerol) (EC 3.1.4.46), encoded by ECPA31_RS05085 or ECPA31_RS10880.
- 1-Acyl-sn-glycero-3-phosphoglycerol (n-C14:0) + H2O → Glycerophosphoglycerol + H+ + tetradecanoate (n-C14:0) in the cytosol. Lysophospholipase L1 (2-acylglycerophosphoglycerol, n-C14:0) (EC 3.1.1.5), encoded by ECPA31_RS02885.
- 1-Acyl-sn-glycero-3-phosphoglycerol (n-C14:1) + H2O → Glycerophosphoglycerol + H+ + tetradecenoate (n-C14:1) in the cytosol. Lysophospholipase L1 (2-acylglycerophosphoglycerol, n-C14:1) (EC 3.1.1.5), encoded by ECPA31_RS02885.
- 1-Acyl-sn-glycero-3-phosphoglycerol (n-C16:0) + H2O → Glycerophosphoglycerol + H+ + Hexadecanoate (n-C16:0) in the cytosol. Lysophospholipase L1 (2-acylglycerophosphoglycerol, n-C16:0) (EC 3.1.1.5), encoded by ECPA31_RS02885.
- 1-Acyl-sn-glycero-3-phosphoglycerol (n-C16:1) + H2O → Glycerophosphoglycerol + H+ + Hexadecenoate (n-C16:1) in the cytosol. Lysophospholipase L1 (2-acylglycerophosphoglycerol, n-C16:1) (EC 3.1.1.5), encoded by ECPA31_RS02885.
- 1-Acyl-sn-glycero-3-phosphoglycerol (n-C18:0) + H2O → Glycerophosphoglycerol + H+ + octadecanoate (n-C18:0) in the cytosol. Lysophospholipase L1 (2-acylglycerophosphoglycerol, n-C18:0) (EC 3.1.1.5), encoded by ECPA31_RS02885.
- 1-Acyl-sn-glycero-3-phosphoglycerol (n-C18:1) + H2O → Glycerophosphoglycerol + H+ + octadecenoate (n-C18:1) in the cytosol. Lysophospholipase L1 (2-acylglycerophosphoglycerol, n-C18:1) (EC 3.1.1.5), encoded by ECPA31_RS02885.
- 2-dodecanoyl-sn-glycerol 3-phosphate + H2O → laurate + Glycerol 3-phosphate + 2 H+ in the cytosol. Lysophospholipase L2 (2-acylglycerophosphotidate, n-C12:0) (EC 3.1.1.5), encoded by ECPA31_RS02885.
- 2-tetradecanoyl-sn-glycerol 3-phosphate + H2O → Glycerol 3-phosphate + 2 H+ + tetradecanoate (n-C14:0) in the cytosol. Lysophospholipase L2 (2-acylglycerophosphotidate, n-C14:0) (EC 3.1.1.5), encoded by ECPA31_RS02885.
- 2-tetradec-7-enoyl-sn-glycerol 3-phosphate + H2O → Glycerol 3-phosphate + 2 H+ + tetradecenoate (n-C14:1) in the cytosol. Lysophospholipase L2 (2-acylglycerophosphotidate, n-C14:1) (EC 3.1.1.5), encoded by ECPA31_RS02885.
- 2-hexadecanoyl-sn-glycerol 3-phosphate + H2O → Glycerol 3-phosphate + 2 H+ + Hexadecanoate (n-C16:0) in the cytosol. Lysophospholipase L2 (2-acylglycerophosphotidate, n-C16:0) (EC 3.1.1.5), encoded by ECPA31_RS02885.
- 2-hexadec-9-enoyl-sn-glycerol 3-phosphate + H2O → Glycerol 3-phosphate + 2 H+ + Hexadecenoate (n-C16:1) in the cytosol. Lysophospholipase L2 (2-acylglycerophosphotidate, n-C16:1) (EC 3.1.1.5), encoded by ECPA31_RS02885.
- 2-octadecanoyl-sn-glycerol 3-phosphate + H2O → Glycerol 3-phosphate + 2 H+ + octadecanoate (n-C18:0) in the cytosol. Lysophospholipase L2 (2-acylglycerophosphotidate, n-C18:0) (EC 3.1.1.5), encoded by ECPA31_RS02885.
- 2-octadec-11-enoyl-sn-glycerol 3-phosphate + H2O → Glycerol 3-phosphate + 2 H+ + octadecenoate (n-C18:1) in the cytosol. Lysophospholipase L2 (2-acylglycerophosphotidate, n-C18:1) (EC 3.1.1.5), encoded by ECPA31_RS02885.
- 2-Acyl-sn-glycero-3-phosphoethanolamine (n-C12:0) + H2O → laurate + sn-Glycero-3-phosphoethanolamine + H+ in the cytosol. Lysophospholipase L2 (2-acylglycerophosphoethanolamine, n-C12:0) (EC 3.1.1.5), encoded by ECPA31_RS02885.
- 2-Acyl-sn-glycero-3-phosphoethanolamine (n-C14:0) + H2O → sn-Glycero-3-phosphoethanolamine + H+ + tetradecanoate (n-C14:0) in the cytosol. Lysophospholipase L2 (2-acylglycerophosphoethanolamine, n-C14:0) (EC 3.1.1.5), encoded by ECPA31_RS02885.
- 2-Acyl-sn-glycero-3-phosphoethanolamine (n-C14:1) + H2O → sn-Glycero-3-phosphoethanolamine + H+ + tetradecenoate (n-C14:1) in the cytosol. Lysophospholipase L2 (2-acylglycerophosphoethanolamine, n-C14:1) (EC 3.1.1.5), encoded by ECPA31_RS02885.
- 2-Acyl-sn-glycero-3-phosphoethanolamine (n-C16:0) + H2O → sn-Glycero-3-phosphoethanolamine + H+ + Hexadecanoate (n-C16:0) in the cytosol. Lysophospholipase L2 (2-acylglycerophosphoethanolamine, n-C16:0) (EC 3.1.1.5), encoded by ECPA31_RS02885.
- 2-Acyl-sn-glycero-3-phosphoethanolamine (n-C16:1) + H2O → sn-Glycero-3-phosphoethanolamine + H+ + Hexadecenoate (n-C16:1) in the cytosol. Lysophospholipase L2 (2-acylglycerophosphoethanolamine, n-C16:1) (EC 3.1.1.5), encoded by ECPA31_RS02885.
- 2-Acyl-sn-glycero-3-phosphoethanolamine (n-C18:0) + H2O → sn-Glycero-3-phosphoethanolamine + H+ + octadecanoate (n-C18:0) in the cytosol. Lysophospholipase L2 (2-acylglycerophosphoethanolamine, n-C18:0) (EC 3.1.1.5), encoded by ECPA31_RS02885.
- 2-Acyl-sn-glycero-3-phosphoethanolamine (n-C18:1) + H2O → sn-Glycero-3-phosphoethanolamine + H+ + octadecenoate (n-C18:1) in the cytosol. Lysophospholipase L2 (2-acylglycerophosphoethanolamine, n-C18:1) (EC 3.1.1.5), encoded by ECPA31_RS02885.
- 2-Acyl-sn-glycero-3-phosphoglycerol (n-C12:0) + H2O → laurate + Glycerophosphoglycerol + H+ in the cytosol. Lysophospholipase L2 (2-acylglycerophosphoglycerol, n-C12:0) (EC 3.1.1.5), encoded by ECPA31_RS02885.
- 2-Acyl-sn-glycero-3-phosphoglycerol (n-C14:0) + H2O → Glycerophosphoglycerol + H+ + tetradecanoate (n-C14:0) in the cytosol. Lysophospholipase L2 (2-acylglycerophosphoglycerol, n-C14:0) (EC 3.1.1.5), encoded by ECPA31_RS02885.
- 2-Acyl-sn-glycero-3-phosphoglycerol (n-C14:1) + H2O → Glycerophosphoglycerol + H+ + tetradecenoate (n-C14:1) in the cytosol. Lysophospholipase L2 (2-acylglycerophosphoglycerol, n-C14:1) (EC 3.1.1.5), encoded by ECPA31_RS02885.
- 2-Acyl-sn-glycero-3-phosphoglycerol (n-C16:0) + H2O → Glycerophosphoglycerol + H+ + Hexadecanoate (n-C16:0) in the cytosol. Lysophospholipase L2 (2-acylglycerophosphoglycerol, n-C16:0) (EC 3.1.1.5), encoded by ECPA31_RS02885.
- 2-Acyl-sn-glycero-3-phosphoglycerol (n-C16:1) + H2O → Glycerophosphoglycerol + H+ + Hexadecenoate (n-C16:1) in the cytosol. Lysophospholipase L2 (2-acylglycerophosphoglycerol, n-C16:1) (EC 3.1.1.5), encoded by ECPA31_RS02885.
- 2-Acyl-sn-glycero-3-phosphoglycerol (n-C18:0) + H2O → Glycerophosphoglycerol + H+ + octadecanoate (n-C18:0) in the cytosol. Lysophospholipase L2 (2-acylglycerophosphoglycerol, n-C18:0) (EC 3.1.1.5), encoded by ECPA31_RS02885.
- 2-Acyl-sn-glycero-3-phosphoglycerol (n-C18:1) + H2O → Glycerophosphoglycerol + H+ + octadecenoate (n-C18:1) in the cytosol. Lysophospholipase L2 (2-acylglycerophosphoglycerol, n-C18:1) (EC 3.1.1.5), encoded by ECPA31_RS02885.